Pathway: Sulfur metabolism - Mycobacterium sp. KMS
KEGG pathway mkm00920
Organism: Mycobacterium sp. KMS (Prokaryotes > Bacteria > Actinomycetota > Mycobacterium)
Derived from the reference map by orthology, which does not show that the pathway is active here.
Class: Metabolism > Energy metabolism

Sulfur is an essential element for life and the metabolism of organic sulfur compounds plays an important role in the global sulfur cycle. Sulfur occurs in various oxidation states ranging from +6 in sulfate to -2 in sulfide (H2S). Sulfate reduction can occur in both an energy consuming assimilatory pathway and an energy producing dissimilatory pathway. The assimilatory pathway, which is found in a wide range of organisms, produces reduced sulfur compounds for the biosynthesis of S-containing amino acids and does not lead to direct excretion of sulfide. In the dissimilatory pathway, which is restricted to obligatory anaerobic bacterial and archaeal lineages, sulfate (or sulfur) is the terminal electron acceptor of the respiratory chain producing large quantities of inorganic sulfide. Both pathways start from the activation of sulfate by reaction with ATP to form adenylyl sulfate (APS). In the assimilatory pathway APS is converted to 3'-phosphoadenylyl sulfate (PAPS) and then reduced to sulfite, and sulfite is further reduced to sulfide by the assimilatory sulfite reductase. In the dissimilatory pathway APS is directly reduced to sulfite, and sulfite is further reduced to sulfide by the dissimilatory sulfite reductase. The capacity for oxidation of sulfur is quite widespread among bacteria and archaea, comprising phototrophs and chemolithoautotrophs. The SOX (sulfur-oxidation) system is a well-known sulfur oxidation pathway and is found in both photosynthetic and non-photosynthetic sulfur-oxidizing bacteria. Green sulfur bacteria and purple sulfur bacteria carry out anoxygenic photosynthesis with reduced sulfur compounds such as sulfide and elemental sulfur, as well as thiosulfate (in some species with the SOX system), as the electron donor for photoautotrophic growth. In some chemolithoautotrophic sulfur oxidizers (such as Thiobacillus denitrificans), it has been suggested that dissimilatory sulfur reduction enzymes operate in the reverse direction, forming a sulfur oxidation pathway from sulfite to APS and then to sulfate.

Assimilatory sulfate reduction, sulfate => H2S (module M00176, complete in this genome):
Step 1: Sulfate <=> Adenylyl sulfate. ATP + Sulfate <=> Diphosphate + Adenylyl sulfate (R00529, EC 2.7.7.4). Catalysed by bifunctional enzyme CysN/CysC: Mkms_0396, Mkms_3992; sulfate adenylyltransferase subunit 2: Mkms_0397, Mkms_3993.
Step 2: Adenylyl sulfate => 3'-Phosphoadenylyl sulfate. ATP + Adenylyl sulfate <=> ADP + 3'-Phosphoadenylyl sulfate (R00509, EC 2.7.1.25). Catalysed by bifunctional enzyme CysN/CysC: Mkms_0396, Mkms_3992.
Step 3: 3'-Phosphoadenylyl sulfate => Sulfite. Thioredoxin + 3'-Phosphoadenylyl sulfate <=> Thioredoxin disulfide + Sulfite + Adenosine 3',5'-bisphosphate (R02021, EC 1.8.4.8). Catalysed by phosphoadenosine phosphosulfate reductase: Mkms_3538, Mkms_5808.
Step 4: Sulfite <=> Hydrogen sulfide. Hydrogen sulfide + 3 NADP+ + 3 H2O <=> Sulfite + 3 NADPH + 3 H+ (R00858, EC 1.8.1.2). Catalysed by sulfite reductase (NADPH) flavoprotein alpha-component: Mkms_3291. Alternatively: Hydrogen sulfide + 6 Oxidized ferredoxin + 3 H2O <=> Sulfite + 6 Reduced ferredoxin + 6 H+ (R00859, EC 1.8.7.1). Catalysed by sulfite reductase (ferredoxin): Mkms_3537.

Further reactions:
3'-Phosphoadenylyl sulfate => Adenylyl sulfate. 3'-Phosphoadenylyl sulfate + H2O <=> Adenylyl sulfate + Orthophosphate (R00508, EC 3.1.3.7). Catalysed by 3'(2'), 5'-bisphosphate nucleotidase: Mkms_3216, Mkms_3991; bifunctional oligoribonuclease and PAP phosphatase NrnA: Mkms_2130.
O-Succinyl-L-homoserine + Hydrogen sulfide => Succinate + L-Homocysteine. O-Succinyl-L-homoserine + Hydrogen sulfide <=> L-Homocysteine + Succinate (R01288, EC 2.5.1.48, 2.5.1.-). Catalysed by cystathionine gamma-synthase: Mkms_4221; O-succinylhomoserine sulfhydrylase: Mkms_0538.
Hydrogen sulfide => Polysulfide. n Hydrogen sulfide + n Quinone <=> Polysulfide + n Hydroquinone (R10152, EC 1.8.5.4). Catalysed by sulfide:quinone oxidoreductase: Mkms_0365, Mkms_5400.
Methanethiol => Hydrogen sulfide. Methanethiol + Oxygen + H2O <=> Hydrogen sulfide + Formaldehyde + Hydrogen peroxide (R01851, EC 1.8.3.4). Catalysed by methanethiol oxidase: Mkms_0509.
Methanethiol => Dimethyl sulfide. S-Adenosyl-L-methionine + Methanethiol <=> S-Adenosyl-L-homocysteine + Dimethyl sulfide (R11546, EC 2.1.1.334). Catalysed by methanethiol S-methyltransferase: Mkms_3549.
Thiosulfate => Sulfite. Thiosulfate + Cyanide ion <=> Sulfite + Thiocyanate (R01931, EC 2.8.1.1). Catalysed by thiosulfate/3-mercaptopyruvate sulfurtransferase: Mkms_1308, Mkms_2568, Mkms_4616, Mkms_4806.
L-Homoserine => O-Succinyl-L-homoserine. Succinyl-CoA + L-Homoserine <=> CoA + O-Succinyl-L-homoserine (R01777, EC 2.3.1.46). Catalysed by homoserine O-acetyltransferase/O-succinyltransferase: Mkms_0045, Mkms_1224, Mkms_5434.
Alkanesulfonate => Sulfite. Alkanesulfonate + Reduced FMN + Oxygen <=> Aldehyde + FMN + Sulfite + H2O (R07210, EC 1.14.14.5). Catalysed by FMN reductase: Mkms_3853, Mkms_4988; alkanesulfonate monooxygenase: Mkms_0907, Mkms_3571, Mkms_3572.
Dimethyl sulfone => Methanesulfonic acid. Dimethyl sulfone + 2 Reduced FMN + 2 Oxygen <=> Methanesulfonic acid + Formaldehyde + 2 FMN + 2 H2O (R10203, EC 1.14.14.35). Catalysed by dimethylsulfone monooxygenase: Mkms_4409.
Methanesulfonic acid => Sulfite. Methanesulfonic acid + Reduced FMN + Oxygen <=> FMN + Sulfite + H2O + Formaldehyde (R10206, EC 1.14.14.34, 1.14.14.5). Catalysed by FMN reductase: Mkms_3853, Mkms_4988; alkanesulfonate monooxygenase: Mkms_0907, Mkms_3571, Mkms_3572.

Other genes on the map:
Mkms_3545: sulfate ABC transporter, periplasmic sulfate-binding protein [K23163]
Mkms_3544: sulfate ABC transporter, inner membrane subunit CysT [K02046]
Mkms_3543: sulfate ABC transporter, inner membrane subunit CysW [K02047]
Mkms_3542: sulfate ABC transporter, ATPase subunit [K02045; EC 7.3.2.3]
Mkms_0114: Substrate-binding region of ABC-type glycine betaine transport system [K15551]
Mkms_0113: binding-protein-dependent transport systems inner membrane component [K15552]
Mkms_0115: ABC transporter related protein [K10831; EC 7.6.2.7]
Mkms_2570: ABC-type nitrate/sulfonate/bicarbonate transport systems periplasmic components-like protein [K15553]
Mkms_2629: ABC-type nitrate/sulfonate/bicarbonate transport systems periplasmic components-like protein [K15553]
Mkms_2569: binding-protein-dependent transport systems inner membrane component [K15554]
Mkms_2628: binding-protein-dependent transport systems inner membrane component [K15554]
Mkms_2571: ABC transporter related protein [K15555; EC 7.6.2.14]
Mkms_2627: ABC transporter related protein [K15555; EC 7.6.2.14]

Modules complete in this genome:
Assimilatory sulfate reduction, sulfate => H2S (M00176)
